One subsystem of fwgem Ectocarpus sp6 SP, a genome-scale metabolic model of Ectocarpus: 4 reactions and 7 genes.

1. Beta-cystathionase
   L-cystathionine + H2O → L-homocysteine + pyruvate + ammonium  (cytosol)
   Genes: (Ecto_sp6_S_contig90_18344_1) or (Ecto_sp6_S_contig14_3429_1) or (Ecto_sp6_S_contig129_2626_1) or (Ecto_sp6_S_contig4_11456_1)

2. CYSTATHIONINE-BETA-SYNTHASE-RXN
   L-serine + L-homocysteine ⇌ L-cystathionine + H2O  (cytosol)
   Genes: Ecto_sp6_S_contig89_17921_1

3. cystathionine gamma-synthase
   O-succinyl-L-homoserine + L-cysteine ⇌ L-cystathionine + succinate + H+  (cytosol)
   Genes: (Ecto_sp6_S_contig34_10177_1) or (Ecto_sp6_S_contig90_18344_1)

4. cystathionine gamma-lyase
   L-cystathionine + H2O → L-cysteine + 2-oxobutanoate + ammonium  (cytosol)
   Genes: (Ecto_sp6_S_contig40_11680_1) or (Ecto_sp6_S_contig34_10177_1) or (Ecto_sp6_S_contig90_18344_1)

Subsystem: homocysteine and cysteine interconversion